411485.10 (emmamglass/ProbioticsAndWomensHealth), a genome-scale metabolic model of Faecalibacterium prausnitzii M21/2: subsystems with one or two reactions
The model file names no subsystems; reactions are grouped by the subsystem or pathway that their identifiers have in BiGG, VMH, KEGG or MetaCyc, so a group may be only a fragment of its pathway.
Gene identifiers with a prefix, such as ert:EUR_22340, appear to be sequence matches in KEGG and can belong to other species.

Aminoacyl-tRNA biosynthesis
1. Glu-Trna(Gln):L-Glutamine Amido-Ligase(Adp-Forming), EC 6.3.5.7
   ATP + L-Glutamine + Glu-tRNA(Gln) + H2O ⇌ ADP + L-Glutamate + Gln-tRNA(Gln) + Phosphate + H+  (cytosol)
   Genes: ert:EUR_22340
2. Asp-tRNA(Asn):L-glutamine amido-ligase (ADP-forming), EC 6.3.5.6
   Asn-tRNA(Asn) + ADP + Phosphate + L-Glutamate + 2 H+ ⇌ Asp-tRNA(Asn) + H2O + ATP + L-Glutamine  (cytosol)
   Genes: ert:EUR_22340

Metabolism of xenobiotics by cytochrome P450
1. Trichloroethanol:NAD+ oxidoreductase, EC 1.1.1.1
   Chloral hydrate + NADH + H+ ⇌ Trichloroethanol + H2O + NAD  (cytosol)
   Genes: bgf:BC1003_4927 or bfr:BF1290
2. 1,2-Dihydronaphthalene-1,2-diol dehydrogenase, EC 1.3.1.20
   1,2-Dihydronaphthalene-1,2-diol + NADP → 1,2-Naphthalenediol + NADPH + H+  (cytosol)
   Genes: ppeo:ABE82_04575

Chloroalkane and chloroalkene degradation
1. cis-3-Chloro-2-propene-1-ol:NAD+ oxidoreductase, EC 1.1.1.1
   cis-3-Chloro-2-propene-1-ol + NAD ⇌ cis-3-Chloroallyl aldehyde + NADH + H+  (cytosol)
   Genes: bgf:BC1003_4927 or gao:A2G06_10135 or bfr:BF1290
2. Reduced Ferredoxin:Acetylene Oxidoreductase (Atp-Hydrolysing), EC 1.18.6.1
   Ethyne + H2O + ATP + H+ + Reducedferredoxin ⇌ Ethylene + ADP + Phosphate + Oxidizedferredoxin  (cytosol)
   Genes: gbm:Gbem_1731

Naphthalene degradation
1. Alcohol:Nad+ Oxidoreductase, EC 1.1.1.1
   (2-Naphthyl)methanol + NAD ⇌ 2-Naphthaldehyde + NADH + H+  (cytosol)
   Genes: bgf:BC1003_4927 or gao:A2G06_10135 or bfr:BF1290
2. 1-Hydroxymethylnaphthalene:Nad+ Oxidoreductase, EC 1.1.1.1
   1-Naphthalenemethanol + NAD ⇌ 1-Naphthaldehyde + NADH + H+  (cytosol)
   Genes: bgf:BC1003_4927 or gao:A2G06_10135 or bfr:BF1290

Tyrosine metabolism
1. 3,4-Dihydroxyphenylglycolaldehyde Reductase, EC 1.1.1.1
   3,4-Dihydroxymandelaldehyde + NADH + H+ ⇌ 3,4-Dihydroxyphenylethyleneglycol + NAD  (cytosol)
   Genes: bgf:BC1003_4927 or gao:A2G06_10135 or bfr:BF1290
2. 3-Fumarylpyruvate Fumarylhydrolase, EC 3.7.1.-, 3.7.1.20, 3.7.1.5
   3-Fumarylpyruvate + H2O → Pyruvate + H+ + Fumarate  (cytosol)
   Genes: lao:AOX59_00255

Retinol metabolism
1. Retinol Dehydrogenase, EC 1.1.1.1, 1.1.1.105
   Retinol + NAD ⇌ Retinal + NADH + H+  (cytosol)
   Genes: bgf:BC1003_4927 or bfr:BF1290

trehalose degradation I (low osmolarity)
1. R06113, EC 3.2.1.122, 3.2.1.93
   H2O + Trehalose 6-phosphate ⇌ beta-D-Glucose + beta-D-Glucose 6-phosphate  (cytosol)
   Genes: fpa:FPR_08860 or rbp:B6259_00945 or cso:CLS_03020

Limonene and pinene degradation
1. 4-isopropenyl-7-methyloxepan-2-one lactonohydrolase, EC 3.1.1.83
   (4S,7R)-4-Isopropenyl-7-methyl-2-oxo-oxepanone + H2O → (3S)-6-Hydroxy-3-isopropenyl-heptanoate + H+  (cytosol)
   Genes: kphy:AOZ06_24390 or lmoi:VV02_16325
2. Perillyl-alcohol:NAD+ oxidoreductase, EC 1.1.1.144
   Perillyl alcohol + NAD ⇌ Perillaldehyde + NADH + H+  (cytosol)
   Genes: ag:AAC25032

Caprolactam degradation
1. epsilon-Caprolactone lactonohydrolase, EC 3.1.1.-, 3.1.1.17
   2-Oxepanone + H2O → 6-Hydroxyhexanoate + H+  (cytosol)
   Genes: kphy:AOZ06_24390 or lmoi:VV02_16325

Styrene degradation
1. Acrylamidase, EC 3.5.1.4
   Acrylamide + H2O → Acrylate + NH3  (cytosol)
   Genes: vei:Veis_0353 or lagg:B0E33_10030

citrate lyase activation
1. Atp:3'-Dephospho-Coa 5-Triphosphoribosyltransferase, EC 2.4.2.52, 2.7.8.25
   Dephospho-CoA + ATP ⇌ 2'-(5''-triphosphoribosyl)-3'-dephospho-CoA + Adenine  (cytosol)
   Genes: auh:AWM75_07060

Biosynthesis of unsaturated fatty acids
1. rxn07573, EC 1.1.1.-
   3-Oxostearoyl-CoA + NADPH + H+ ⇌ 3-Hydroxystearoyl-CoA + NADP  (cytosol)
   Genes: fpa:FPR_14890 or fpra:CG447_07725 or dwd:DSCW_59070

Biotin metabolism
1. Biotin:CoA ligase (AMP-forming), EC 6.2.1.11, 6.3.4.10, 6.3.4.11
   BIOT + ATP → Biotinyl-5-AMP + PPi  (cytosol)
   Genes: wci:WS105_0555 or fpa:FPR_09320 or fpra:CG447_11950
2. Biotinyl-5'-AMP:apo-[carboxylase] ligase (AMP-forming), EC 6.3.4.10, 6.3.4.11, 6.3.4.15
   Apo-[carboxylase] + Biotinyl-5-AMP ⇌ Holo-[carboxylase] + AMP + 2 H+  (cytosol)
   Genes: wci:WS105_0555 or fpa:FPR_09320 or fpra:CG447_11950

superpathway of seleno-compound metabolism
1. O3-Acetyl-L-serine acetate-lyase (adding hydrogen sulfide), EC 2.5.1.47
   O-Acetyl-L-serine + Selenide ⇌ Selenocysteine + Acetate  (cytosol)
   Genes: pfla:Pflav_073950 or fpa:FPR_12050 or fsu:Fisuc_0623 or fpra:CG447_12025

fatty acid beta-oxidation II (peroxisome)
1. Acyl-Coa Oxidase, EC 1.3.3.6
   Hexanoyl-CoA + O2 → H2O2 + (2E)-Hexenoyl-CoA  (cytosol)
   Genes: fnu:FN1424 or fpa:FPR_29610

Cyanoamino acid metabolism
1. (R)-Prunasin beta-D-glucohydrolase, EC 3.2.1.118
   H2O + (R)-Prunasin ⇌ Mandelonitrile + ALPHA-D-GLUCOSE  (cytosol)
   Genes: fpa:FPR_25480 or fpa:FPR_09740 or fpa:FPR_09750 or noa:BKM31_32915
2. amygdalin beta-glucosidase, EC 3.2.1.117
   (R)-Prunasin + ALPHA-D-GLUCOSE ⇌ (R)-Amygdalin + H2O  (cytosol)
   Genes: fpa:FPR_25480 or fpa:FPR_09740 or fpa:FPR_09750 or noa:BKM31_32915

Phenylpropanoid biosynthesis
1. Beta-D-Glucosyl-2-Coumarinate Glucohydrolase, EC 3.2.1.21
   beta-D-Glucosyl-2-coumarinate + H2O ⇌ 2-Coumarinate + beta-D-Glucose  (cytosol)
   Genes: fpa:FPR_25480 or fpa:FPR_09740 or fpa:FPR_09750 or noa:BKM31_32915

beta-Alanine metabolism
1. Malonyl-CoA Decarboxylase, EC 4.1.1.9
   Malonyl-CoA + H+ → CO2 + Acetyl-CoA  (cytosol)
   Genes: sme:SMa0151

lactose degradation II
1. 3-Ketolactose Hydrolase, EC 3.2.1.23
   3-Ketolactose + H2O ⇌ 3-Keto-beta-D-galactose + beta-D-Glucose  (cytosol)
   Genes: ttj:TTHB032 or lrs:PX52LOC_03356 or fpa:FPR_25460 or fpa:FPR_14660 or fpr:FP2_29970 or fpr:FP2_17190 or fpa:FPR_23930 or fpa:FPR_08530

Flavone and flavonol biosynthesis
1. beta-D-glucuronoside glucuronosohydrolase, EC 3.2.1.31
   Luteolin 7-O-[beta-D-glucuronosyl-(1->2)-beta-D-glucuronide]-4'-O-beta-D- glucuronide + H2O ⇌ Luteolin 7-O-beta-D-diglucuronide + beta-D-Glucuronic acid  (cytosol)
   Genes: fpa:FPR_25320

molybdenum cofactor biosynthesis
1. ATP:molybdopterin adenylyltransferase, EC 2.7.7.75
   Molybdopterin + ATP ⇌ 5'-O-{[({[(5aR,8R,9aR)-2-amino-4-oxo-6-sulfanyl-7-sulfido-3,5,5a,8,9a,10-hexahydro-4H-pyrano[3,2-g]pteridin-8-yl]methoxy}phosphinato)oxy]phosphinato}adenosine + PPi  (cytosol)
   Genes: fpa:FPR_05300 or rpne:NCTC8284_03738
2. Adenylyl-Molybdopterin:Molybdate Molybdate Transferase (Amp-Forming), EC 2.10.1.1
   Molybdate + 5'-O-{[({[(5aR,8R,9aR)-2-amino-4-oxo-6-sulfanyl-7-sulfido-3,5,5a,8,9a,10-hexahydro-4H-pyrano[3,2-g]pteridin-8-yl]methoxy}phosphinato)oxy]phosphinato}adenosine + H+ ⇌ Mo-molybdopterin + H2O + AMP  (cytosol)
   Genes: iva:Isova_2221 or fpa:FPR_05350 or aai:AARI_04680 or aha:AHA_3078

base-degraded thiamine salvage
1. 4-amino-5-aminomethyl-2-methylpyrimidine aminohydrolase, EC 3.5.99.2
   NH3 + Toxopyrimidine → (4-amino-2-methylpyrimidin-5-yl)methanaminium + H2O + H+  (cytosol)
   Genes: fpa:FPR_28330

Biosynthesis of vancomycin group antibiotics
1. rxn04482
   (S)-4-Hydroxymandelate + FMN ⇌ 4-Hydroxybenzoylformate + FMNH2  (cytosol)
   Genes: fpa:FPR_06650

Taurine and hypotaurine metabolism
1. Acetyl-Coa:Phosphate Acetyltransferase, EC 2.3.1.8
   Phosphate + Acetyl-CoA ⇌ CoA + Acetylphosphate  (cytosol)
   Genes: fpra:CG447_14580
2. Acetate Kinase (Ec:2.7.2.1), EC 2.7.2.15
   ATP + Acetate ⇌ ADP + Acetylphosphate  (cytosol)
   Genes: fpa:FPR_13740

N-Glycan biosynthesis
1. GDPmannose:dolichyl-phosphate O-beta-D-mannosyltransferase, EC 2.4.1.83
   Dolichyl phosphate + H+ + GDP-mannose ⇌ Dolichyl phosphate D-mannose + GDP  (cytosol)
   Genes: mmq:MmarC5_1627

Fatty acid elongation
1. Acetyl-Coa C-Acyltransferase, Putative / 3-Ketoacyl-Coa Thiolase, Putative, EC 2.3.1.16, 2.3.1.9
   Acetyl-CoA + Butyryl-CoA ⇌ 3-Oxohexanoyl-CoA + CoA  (cytosol)
   Genes: fpa:FPR_29580

Phosphonate and phosphinate metabolism
1. acetyl-CoA:demethylphosphinothricin N-acetyltransferase, EC 2.3.1.-, 2.3.1.183
   Demethylphosphinothricin + Acetyl-CoA ⇌ N-Adpt + CoA + H+  (cytosol)
   Genes: svc:STVA_27230

Glycosphingolipid biosynthesis - ganglio series
1. N-Acetyl-D-galactosaminyl-(N-acetylneuraminyl)-D-galactosyl-D- glucosylceramide N-acetylhexosaminohydrolase, EC 3.2.1.52
   GM2 + H2O ⇌ N-Acetyl-beta-D-galactosamine + GM3  (cytosol)
   Genes: fbe:FF125_09250

Biosynthesis of ansamycins
1. 1-deoxy-1-imino-D-erythrose 4-phosphate synthase, EC 2.2.1.1
   Aminofructose 6-phosphate + ribose-5-phosphate ⇌ Iminoerythrose 4-phosphate + Sedoheptulose7-phosphate  (cytosol)
   Genes: fpa:FPR_10190 or fpa:FPR_10200 or apv:Apar_0129

Carbon fixation in photosynthetic organisms
1. Transketolase, Putative, EC 2.2.1.1
   D-fructose-6-phosphate + Glyceraldehyde3-phosphate ⇌ D-Xylulose5-phosphate + D-Erythrose4-phosphate  (cytosol)
   Genes: fpa:FPR_10190 or fpa:FPR_10200 or apv:Apar_0129
2. Sedoheptulose 1,7-Bisphosphate D-Glyceraldehyde-3-Phosphate-Lyase, EC 4.1.2.-, 4.1.2.13
   Glycerone-phosphate + D-Erythrose4-phosphate ⇌ Sedoheptulose 1,7-bisphosphate  (cytosol)
   Genes: fpa:FPR_05820 or htl:HPTL_0834

glycerol degradation V
1. Phosphoenolpyruvate:glycerone phosphotransferase, EC 2.7.1.121
   Glycerone + Phosphoenolpyruvate → Pyruvate + Glycerone-phosphate  (cytosol)
   Genes: lse:F1C12_01535 or ssm:Spirs_2699 or aey:CDG81_05300

Butirosin and neomycin biosynthesis
1. FMNH2:NAD+ oxidoreductase, EC 1.5.1.-, 1.5.1.29, 1.5.1.39
   NAD + FMNH2 ⇌ NADH + FMN + H+  (cytosol)
   Genes: fpa:FPR_06350
2. FMN reductase, EC 1.5.1.-, 1.5.1.29, 1.5.1.38
   NADPH + FMN + H+ ⇌ NADP + FMNH2  (cytosol)
   Genes: fpa:FPR_06350 or hli:HLI_03075

Ascorbate and aldarate metabolism
1. rxn07486, EC 2.7.1.69
   L-Ascorbate + Protein N-pros-phosphohistidine ⇌ L-Ascorbate 6-phosphate + Protein histidine  (cytosol)
   Genes: ppy:PPE_03460 or pih:UB51_09680

Steroid hormone biosynthesis
1. Estrone 3-sulfate sulfohydrolase, EC 3.1.6.1, 3.1.6.2
   Estrone 3-sulfate + H2O → Estrone + Sulfate + H+  (cytosol)
   Genes: vir:X953_15095

acetyl-CoA fermentation to butanoate II
1. (S)-3-Hydroxybutanoyl-CoA:NADP+ oxidoreductase, EC 1.1.1.157, 1.1.1.36
   3-Hydroxybutanoyl-CoA + NADP ⇌ NADPH + H+ + Acetoacetyl-CoA  (cytosol)
   Genes: fpa:FPR_29600

Benzoate degradation
1. (S)-3-Hydroxybutanoyl-CoA:NADP+ oxidoreductase, EC 1.1.1.157
   NADPH + H+ + Acetoacetyl-CoA ⇌ (S)-3-Hydroxybutyryl-CoA + NADP  (cytosol)
   Genes: fpa:FPR_29600

cyanate degradation
1. Carbonic acid hydro-lyase, EC 4.2.1.1
   H+ + H2CO3 ⇌ H2O + CO2  (cytosol)
   Genes: scn:Solca_1877

Fluorobenzoate degradation
1. 5-fluoromuconolactone lactonohydrolase, EC 3.1.1.45
   5-Fluoromuconolactone + H2O ⇌ F- + 2 H+ + Maleylacetate  (cytosol)
   Genes: thc:TCCBUS3UF1_17280
2. 4-fluoromuconolactone lactonohydrolase, EC 3.1.1.45
   4-Fluoromuconolactone + H2O ⇌ 2 H+ + F- + Maleylacetate  (cytosol)
   Genes: thc:TCCBUS3UF1_17280

Toluene degradation
1. Dienelactone Hydrolase, EC 3.1.1.45
   2-Chloro-5-methyl-cis-dienelactone + H2O ⇌ 2-Chloro-5-methylmaleylacetate + H+  (cytosol)
   Genes: thc:TCCBUS3UF1_17280
2. Dienelactone Hydrolase, EC 3.1.1.45
   3-Chloro-2-methylmaleylacetate + H+ → 3-Chloro-2-methyldienelactone + H2O  (cytosol)
   Genes: thc:TCCBUS3UF1_17280

Inositol phosphate metabolism
1. scyllo-inositol:NADP+ oxidoreductase, EC 1.1.1.-, 1.1.1.371
   scyllo-Inositol + NADP ⇌ 2-Inosose + NADPH + H+  (cytosol)
   Genes: ntp:CRH09_00650 or fpa:FPR_13610
2. 2,4,6/3,5-Pentahydroxycyclohexanone hydro-lyase, EC 4.2.1.44
   2-Inosose → DKDI + H2O  (cytosol)
   Genes: hhy:Halhy_3568

Biosynthesis of type II polyketide backbone
1. R09259
   3,5,7,9,11,13,15-Heptaoxo-hexadecanoyl-[acp] ⇌ 7,9,12-Octaketide intermediate 1  (cytosol)
   Genes: svi:Svir_33710

Ether lipid metabolism
1. R07385, EC 3.1.4.4
   Plasmenylethanolamine + H2O ⇌ 2-Acyl-1-(1-alkenyl)-sn-glycero-3-phosphate + H+ + Aminoethanol  (cytosol)
   Genes: salm:D0Y50_15775

iron reduction and absorption
1. RXN-9458.ce
   2 Fe2+ [extracellular] ⇌ 2 Fe2+ [cytosol]

capsaicin biosynthesis
1. rxn41088_c
   Isobutyryl-CoA + 9 NADPH + 8 H+ + 2 Malonyl-acyl-carrierprotein- ⇌ (E)-8-methyl-6-nonenoate + 5 H2O + 9 NADP + CoA + 2 ACP  (cytosol)
2. RXN-8926
   3 H2O + H+ + Isobutyryl-CoA + 2 Malonyl-acyl-carrierprotein- ⇌ 4 O2 + CoA + 2 ACP + (E)-8-methyl-6-nonenoate  (cytosol)

L-methionine biosynthesis IV (archaea)
1. rxn41427_c, EC 2.8.1.m
   2 Reduced-ferredoxins + 3 H+ + H2S + L-Aspartate4-semialdehyde ⇌ 2 Oxidized-ferredoxins + H2O + Homocysteine  (cytosol)

type IV lipoteichoic acid biosynthesis (S. pneumoniae)
1. choline transport via diffusion (extracellular to periplasm)
   Choline [extracellular] ⇌ Choline [cytosol]

superpathway of phospholipid biosynthesis I (bacteria)
1. Acyl-Coa:Sn-Glycerol-3-Phosphate 1-O-Acyltransferase, EC 2.3.1.15
   Glycerol-3-phosphate + strcoa ⇌ CoA + 1-octadecanoyl-sn-glycerol 3-phosphate  (cytosol)

L-lysine biosynthesis I
1. L-Aspartate-4-Semialdehyde Hydro-Lyase (Adding Pyruvate And Cyclizing), EC 4.2.1.52
   Pyruvate + L-Aspartate4-semialdehyde → Dihydrodipicolinate + 2 H2O + H+  (cytosol)

nitrogen fixation I (ferredoxin)
1. NITROGENASE-RXN, EC 1.18.6.1
   16 H2O + 16 ATP + N2 + 8 Reduced-ferredoxins ⇌ 16 ADP + 16 Phosphate + 2 NH3 + 6 H+ + H2 + 8 Oxidized-ferredoxins  (cytosol)

assimilatory sulfate reduction II
1. SULFITE-REDUCTASE-FERREDOXIN-RXN, EC 1.8.7.1
   3 H2O + H2S + 6 Oxidized-ferredoxins ⇌ 6 H+ + Sulfite + 6 Reduced-ferredoxins  (cytosol)

arachidonate biosynthesis II (bacteria)
1. rxn40743_c
   14 NADPH + Acetyl-CoA + 22 H+ + 9 Malonyl-CoA → 8 H2O + 14 NADP + 10 CoA + 9 CO2 + Arachidonate  (cytosol)

1,3-propanediol biosynthesis (engineered)
1. D-glucose transport in via proton symport (periplasm)
   D-Glucose [extracellular] + H+ [extracellular] ⇌ D-Glucose [cytosol] + H+ [cytosol]